pyrophosphate recycling in an organism or community that the file does not name
Subsystem of Model Exported from COBRA Toolbox (emilpaulitz/PCM), a genome-scale metabolic model of an organism or community that the file does not name. It holds 3 reactions and 2 genes.

1. inorganic PPiase, EC 3.6.1.1
   H2O, water + Diphosphate, Pyrophosphate + 0.641736 prot_G01518 -> 2 Orthophosphate + H+, proton  (chloroplast)
   Genes: ATJea_5G18060

2. UDPG pyrophosphorylase, EC 2.7.7.9
   Uridine triphosphate + H+, proton + Glucose 1-phosphate + 0.0365105 prot_G00942 -> Diphosphate, Pyrophosphate + UDP-Glucose  (chloroplast)
   Genes: ATJea_3G51440

3. UDPG pyrophosphorylase (reversible), EC 2.7.7.9
   Diphosphate, Pyrophosphate + UDP-Glucose + 0.0365105 prot_G00942 -> Uridine triphosphate + H+, proton + Glucose 1-phosphate  (chloroplast)
   Genes: ATJea_3G51440